One subsystem of universal_model_io (krotlkpt/D_glgC_FBA), a genome-scale metabolic model of an organism or community that the file does not name: 53 reactions.
The model file names no subsystems; reactions are grouped by the subsystem or pathway that their identifiers have in BiGG, VMH, KEGG or MetaCyc, so a group may be only a fragment of its pathway.

1. Choline sulfate ABC transporter
   ATP C10H12N5O13P3 [cytosol] + Choline sulfate [compartment p] + H2O [cytosol] => ADP C10H12N5O10P2 [cytosol] + Choline sulfate [cytosol] + H+ [cytosol] + Phosphate [cytosol]

2. Pentanesulfonate transport via ABC system  periplasm
   ATP C10H12N5O13P3 [cytosol] + H2O [cytosol] + Pentanesulfonate [compartment p] => ADP C10H12N5O10P2 [cytosol] + H+ [cytosol] + Pentanesulfonate [cytosol] + Phosphate [cytosol]

3. 1 3 diaminopromane transport via ABC system  periplasm
   1 3 Diaminopropane C3H12N2 [compartment p] + ATP C10H12N5O13P3 [cytosol] + H2O [cytosol] => 1 3 Diaminopropane C3H12N2 [cytosol] + ADP C10H12N5O10P2 [cytosol] + H+ [cytosol] + Phosphate [cytosol]

4. Cadaverine transport via ABC system  periplasm
   1,5-Diaminopentane [compartment p] + ATP C10H12N5O13P3 [cytosol] + H2O [cytosol] => 1,5-Diaminopentane [cytosol] + ADP C10H12N5O10P2 [cytosol] + H+ [cytosol] + Phosphate [cytosol]

5. GABA transport via ABC system  periplasm
   4-Aminobutanoate [compartment p] + ATP C10H12N5O13P3 [cytosol] + H2O [cytosol] => 4-Aminobutanoate [cytosol] + ADP C10H12N5O10P2 [cytosol] + H+ [cytosol] + Phosphate [cytosol]

6. D amino valeric acid transport via ABC system  periplasm
   5-Aminopentanoate [compartment p] + ATP C10H12N5O13P3 [cytosol] + H2O [cytosol] => 5-Aminopentanoate [cytosol] + ADP C10H12N5O10P2 [cytosol] + H+ [cytosol] + Phosphate [cytosol]

7. L oxoproline transport via ABC system
   5-Oxoproline [compartment p] + ATP C10H12N5O13P3 [cytosol] + H2O [cytosol] => 5-Oxoproline [cytosol] + ADP C10H12N5O10P2 [cytosol] + H+ [cytosol] + Phosphate [cytosol]

8. Agmatine transport via ABC system  periplasm
   Agmatine [compartment p] + ATP C10H12N5O13P3 [cytosol] + H2O [cytosol] => ADP C10H12N5O10P2 [cytosol] + Agmatine [cytosol] + H+ [cytosol] + Phosphate [cytosol]

9. L Alaninylglutamate  LalaLglu  transport via ABC system  periplasm
   L-alanine-L-glutamate [compartment p] + ATP C10H12N5O13P3 [cytosol] + H2O [cytosol] => L-alanine-L-glutamate [cytosol] + ADP C10H12N5O10P2 [cytosol] + H+ [cytosol] + Phosphate [cytosol]

10. L Alaninylhistidine  Ala His  transport via ABC system  periplasm
   L alaninylhistidine [compartment p] + ATP C10H12N5O13P3 [cytosol] + H2O [cytosol] => ADP C10H12N5O10P2 [cytosol] + L alaninylhistidine [cytosol] + H+ [cytosol] + Phosphate [cytosol]

11. L Alaninyltryptophan  Ala Trp  transport via ABC system  periplasm
   L alaninyltryptophan [compartment p] + ATP C10H12N5O13P3 [cytosol] + H2O [cytosol] => ADP C10H12N5O10P2 [cytosol] + L alaninyltryptophan [cytosol] + H+ [cytosol] + Phosphate [cytosol]

12. Beta alanyl L alanine transport via ABC system  periplasm
   ATP C10H12N5O13P3 [cytosol] + Beta alanylL alanine [compartment p] + H2O [cytosol] => ADP C10H12N5O10P2 [cytosol] + Beta alanylL alanine [cytosol] + H+ [cytosol] + Phosphate [cytosol]

13. Beta alanyl beta alanine transport via ABC system  periplasm
   ATP C10H12N5O13P3 [cytosol] + Beta alanyl beta alanine [compartment p] + H2O [cytosol] => ADP C10H12N5O10P2 [cytosol] + Beta alanyl beta alanine [cytosol] + H+ [cytosol] + Phosphate [cytosol]

14. Beta alanyl L leucine transport via ABC system  periplasm
   ATP C10H12N5O13P3 [cytosol] + Beta alanylL leucine [compartment p] + H2O [cytosol] => ADP C10H12N5O10P2 [cytosol] + Beta alanylL leucine [cytosol] + H+ [cytosol] + Phosphate [cytosol]

15. Beta alanyl L alanine transport via ABC system  periplasm
   ATP C10H12N5O13P3 [cytosol] + Beta Alaninamide [compartment p] + H2O [cytosol] => ADP C10H12N5O10P2 [cytosol] + Beta Alaninamide [cytosol] + H+ [cytosol] + Phosphate [cytosol]

16. Carnosine transport via ABC system  periplasm
   ATP C10H12N5O13P3 [cytosol] + L-Carnosine [compartment p] + H2O [cytosol] => ADP C10H12N5O10P2 [cytosol] + L-Carnosine [cytosol] + H+ [cytosol] + Phosphate [cytosol]

17. D arginine transport via ABC system  periplasm
   D-Arginine [compartment p] + ATP C10H12N5O13P3 [cytosol] + H2O [cytosol] => ADP C10H12N5O10P2 [cytosol] + D-Arginine [cytosol] + H+ [cytosol] + Phosphate [cytosol]

18. 1 4 Diguanidinobutane transport via ABC system  periplasm
   ATP C10H12N5O13P3 [cytosol] + 1 4 Diguanidinobutane [compartment p] + H2O [cytosol] => ADP C10H12N5O10P2 [cytosol] + 1 4 Diguanidinobutane [cytosol] + H+ [cytosol] + Phosphate [cytosol]

19. D leucine transport via ABC system  periplasm
   ATP C10H12N5O13P3 [cytosol] + H2O [cytosol] + D Leucine [compartment p] => ADP C10H12N5O10P2 [cytosol] + H+ [cytosol] + D Leucine [cytosol] + Phosphate [cytosol]

20. D lysine transport via ABC system  periplasm
   ATP C10H12N5O13P3 [cytosol] + H2O [cytosol] + D-Lysine [compartment p] => ADP C10H12N5O10P2 [cytosol] + H+ [cytosol] + D-Lysine [cytosol] + Phosphate [cytosol]

21. L Glycinylglutamine  Gly Gln  transport via ABC system  periplasm
   ATP C10H12N5O13P3 [cytosol] + L glycinylglutamine [compartment p] + H2O [cytosol] => ADP C10H12N5O10P2 [cytosol] + L glycinylglutamine [cytosol] + H+ [cytosol] + Phosphate [cytosol]

22. L Glycinilglycine  Gly Gly  transport via ABC system  periplasm
   ATP C10H12N5O13P3 [cytosol] + Glycylglycine C4H8N2O3 [compartment p] + H2O [cytosol] => ADP C10H12N5O10P2 [cytosol] + Glycylglycine C4H8N2O3 [cytosol] + H+ [cytosol] + Phosphate [cytosol]

23. L Glycinilphenylalanin  Gly Phe  transport via ABC system  periplasm
   ATP C10H12N5O13P3 [cytosol] + Glycylphenylalanine [compartment p] + H2O [cytosol] => ADP C10H12N5O10P2 [cytosol] + Glycylphenylalanine [cytosol] + H+ [cytosol] + Phosphate [cytosol]

24. L Glycinylserine  Gly Ser  transport via ABC system  periplasm
   ATP C10H12N5O13P3 [cytosol] + L glycinylserine [compartment p] + H2O [cytosol] => ADP C10H12N5O10P2 [cytosol] + L glycinylserine [cytosol] + H+ [cytosol] + Phosphate [cytosol]

25. Guanidinoacetate transport via ABC system  periplasm
   ATP C10H12N5O13P3 [cytosol] + Guanidinoacetate [compartment p] + H2O [cytosol] => ADP C10H12N5O10P2 [cytosol] + Guanidinoacetate [cytosol] + H+ [cytosol] + Phosphate [cytosol]

26. Guanidinovaleric acid transport via ABC system  periplasm
   ATP C10H12N5O13P3 [cytosol] + Delta Guanidinovaleric acid [compartment p] + H2O [cytosol] => ADP C10H12N5O10P2 [cytosol] + Delta Guanidinovaleric acid [cytosol] + H+ [cytosol] + Phosphate [cytosol]

27. L Histidinylglycine  His Gly  transport via ABC system  periplasm
   ATP C10H12N5O13P3 [cytosol] + H2O [cytosol] + L histidinylglycine [compartment p] => ADP C10H12N5O10P2 [cytosol] + H+ [cytosol] + L histidinylglycine [cytosol] + Phosphate [cytosol]

28. L Histidinylhistidine  His His  transport via ABC system  periplasm
   ATP C10H12N5O13P3 [cytosol] + H2O [cytosol] + L histidinylhistidine [compartment p] => ADP C10H12N5O10P2 [cytosol] + H+ [cytosol] + L histidinylhistidine [cytosol] + Phosphate [cytosol]

29. L leucylleucine  leuleu  transport via ABC system  periplasm
   ATP C10H12N5O13P3 [cytosol] + H2O [cytosol] + Leucylleucine [compartment p] => ADP C10H12N5O10P2 [cytosol] + H+ [cytosol] + Leucylleucine [cytosol] + Phosphate [cytosol]

30. Phenyl ethylamine transport via ABC system  periplasm
   ATP C10H12N5O13P3 [cytosol] + H2O [cytosol] + Phenethylamine [compartment p] => ADP C10H12N5O10P2 [cytosol] + H+ [cytosol] + Phenethylamine [cytosol] + Phosphate [cytosol]

31. Phosphate transport via ABC system  uptake  periplasm
   ATP C10H12N5O13P3 [cytosol] + H2O [cytosol] + Diphosphate [compartment p] => ADP C10H12N5O10P2 [cytosol] + H+ [cytosol] + Phosphate [cytosol] + Diphosphate [cytosol]

32. Siroheme transport via ABC system  periplasm to cytosol
   ATP C10H12N5O13P3 [cytosol] + H2O [cytosol] + Siroheme C42H36FeN4O16 [compartment p] => ADP C10H12N5O10P2 [cytosol] + H+ [cytosol] + Phosphate [cytosol] + Siroheme C42H36FeN4O16 [cytosol]

33. Urea transport via ABC system (periplasm)
   ATP C10H12N5O13P3 [cytosol] + H2O [cytosol] + Urea CH4N2O [compartment p] => ADP C10H12N5O10P2 [cytosol] + H+ [cytosol] + Phosphate [cytosol] + Urea CH4N2O [cytosol]
   Rhea http://identifiers.org/rhea/32806

34. Cis 4 Hydroxy D proline transport via ABC system
   Cis 4 Hydroxy D proline [compartment p] + ATP C10H12N5O13P3 [cytosol] + H2O [cytosol] => Cis 4 Hydroxy D proline [cytosol] + ADP C10H12N5O10P2 [cytosol] + H+ [cytosol] + Phosphate [cytosol]

35. Trans 4 Hydroxy D proline transport via ABC system
   Trans 4 Hydroxy L proline C5H9NO3 [compartment p] + ATP C10H12N5O13P3 [cytosol] + H2O [cytosol] => Trans 4 Hydroxy L proline C5H9NO3 [cytosol] + ADP C10H12N5O10P2 [cytosol] + H+ [cytosol] + Phosphate [cytosol]

36. L Alaninylleucine  Ala Leu  transport via ABC system  periplasm
   L alaninylleucine [compartment p] + ATP C10H12N5O13P3 [cytosol] + H2O [cytosol] => ADP C10H12N5O10P2 [cytosol] + L alaninylleucine [cytosol] + H+ [cytosol] + Phosphate [cytosol]

37. L Alaninylthreonine  Ala thr  transport via ABC system  periplasm
   L alaninylthreonine [compartment p] + ATP C10H12N5O13P3 [cytosol] + H2O [cytosol] => ADP C10H12N5O10P2 [cytosol] + L alaninylthreonine [cytosol] + H+ [cytosol] + Phosphate [cytosol]

38. Beta alanyl L glycine transport via ABC system  periplasm
   ATP C10H12N5O13P3 [cytosol] + Beta alanylL glycine [compartment p] + H2O [cytosol] => ADP C10H12N5O10P2 [cytosol] + Beta alanylL glycine [cytosol] + H+ [cytosol] + Phosphate [cytosol]

39. D asparagine transport via ABC system  periplasm
   D Asparagine [compartment p] + ATP C10H12N5O13P3 [cytosol] + H2O [cytosol] => ADP C10H12N5O10P2 [cytosol] + D Asparagine [cytosol] + H+ [cytosol] + Phosphate [cytosol]

40. Glycine betaine transport via ABC system  periplasm
   ATP C10H12N5O13P3 [cytosol] + N,N-Dimethylglycine [compartment p] + H2O [cytosol] => ADP C10H12N5O10P2 [cytosol] + N,N-Dimethylglycine [cytosol] + H+ [cytosol] + Phosphate [cytosol]

41. Dimethyl sulfone transport via ABC system  periplasm
   ATP C10H12N5O13P3 [cytosol] + Dimethyl sulfone [compartment p] + H2O [cytosol] => ADP C10H12N5O10P2 [cytosol] + Dimethyl sulfone [cytosol] + H+ [cytosol] + Phosphate [cytosol]

42. D Ornithine transport via ABC system  periplasm
   ATP C10H12N5O13P3 [cytosol] + H2O [cytosol] + D-Ornithine [compartment p] => ADP C10H12N5O10P2 [cytosol] + H+ [cytosol] + D-Ornithine [cytosol] + Phosphate [cytosol]

43. D proline transport via ABC system  periplasm
   ATP C10H12N5O13P3 [cytosol] + H2O [cytosol] + D-Proline [compartment p] => ADP C10H12N5O10P2 [cytosol] + H+ [cytosol] + Phosphate [cytosol] + D-Proline [cytosol]

44. D valine transport via ABC system  periplasm
   ATP C10H12N5O13P3 [cytosol] + H2O [cytosol] + D Valine [compartment p] => ADP C10H12N5O10P2 [cytosol] + H+ [cytosol] + Phosphate [cytosol] + D Valine [cytosol]

45. L ectoine transport via ABC system  periplasm
   ATP C10H12N5O13P3 [cytosol] + L Ectoine [compartment p] + H2O [cytosol] => ADP C10H12N5O10P2 [cytosol] + L Ectoine [cytosol] + H+ [cytosol] + Phosphate [cytosol]

46. L Glycinylglutamate  Gly Glu  transport via ABC system  periplasm
   ATP C10H12N5O13P3 [cytosol] + L glycinylglutamate [compartment p] + H2O [cytosol] => ADP C10H12N5O10P2 [cytosol] + L glycinylglutamate [cytosol] + H+ [cytosol] + Phosphate [cytosol]

47. L Glycinylmethionine  Gly Met  transport via ABC system  periplasm
   ATP C10H12N5O13P3 [cytosol] + L Glycinylmethionine [compartment p] + H2O [cytosol] => ADP C10H12N5O10P2 [cytosol] + L Glycinylmethionine [cytosol] + H+ [cytosol] + Phosphate [cytosol]

48. L hcys L transport via ABC system  periplasm
   ATP C10H12N5O13P3 [cytosol] + H2O [cytosol] + L-Homocysteine [compartment p] => ADP C10H12N5O10P2 [cytosol] + H+ [cytosol] + L-Homocysteine [cytosol] + Phosphate [cytosol]

49. Mannose transport via ABC transporter
   ATP C10H12N5O13P3 [cytosol] + H2O [cytosol] + D-Mannose [compartment p] => ADP C10H12N5O10P2 [cytosol] + H+ [cytosol] + D-Mannose [cytosol] + Phosphate [cytosol]

50. Carbamoylputrescine transport via ABC system  periplasm
   N-Carbamoylputrescine [compartment p] + ATP C10H12N5O13P3 [cytosol] + H2O [cytosol] => N-Carbamoylputrescine [cytosol] + ADP C10H12N5O10P2 [cytosol] + H+ [cytosol] + Phosphate [cytosol]

51. Oxo arginine transport via ABC system  periplasm
   2-Oxoarginine [compartment p] + ATP C10H12N5O13P3 [cytosol] + H2O [cytosol] => 2-Oxoarginine [cytosol] + ADP C10H12N5O10P2 [cytosol] + H+ [cytosol] + Phosphate [cytosol]

52. Phenylacetaldehyde transport via ABC system  periplasm
   ATP C10H12N5O13P3 [cytosol] + H2O [cytosol] + Phenylacetaldehyde [compartment p] => ADP C10H12N5O10P2 [cytosol] + H+ [cytosol] + Phenylacetaldehyde [cytosol] + Phosphate [cytosol]

53. Phenylethylethanol abc transporter
   ATP C10H12N5O13P3 [cytosol] + H2O [cytosol] + Phenylethyl alcohol [compartment p] => ADP C10H12N5O10P2 [cytosol] + H+ [cytosol] + Phenylethyl alcohol [cytosol] + Phosphate [cytosol]

Subsystem: Transport, ABC system